One subsystem of NausubeliERTm2 (maureencarey/paradigm), a genome-scale metabolic model of an organism or community that the file does not name: 47 reactions and 9 genes.
The model file names no subsystems; reactions are grouped by the subsystem or pathway that their identifiers have in BiGG, VMH, KEGG or MetaCyc, so a group may be only a fragment of its pathway.

reaction | equation | compartment | EC | gene rule | PMID
2-acyl-glycerophospho-glycerol acyltransferase (n-C12:0) | 2-Acyl-sn-glycero-3-phosphoglycerol (n-C12:0) + ATP + Dodecanoate (n-C12:0) → AMP + Phosphatidylglycerol (didodecanoyl, n-C12:0) + Diphosphate | cytosol | - | NERG_02008-t26_1-p1 | -
2-acyl-glycerophospho-glycerol acyltransferase (n-C14:1) | 2-Acyl-sn-glycero-3-phosphoglycerol (n-C14:1) + ATP + Tetradecenoate (n-C14:1) → AMP + Phosphatidylglycerol (ditetradec-7-enoyl, n-C14:1) + Diphosphate | cytosol | - | NERG_02008-t26_1-p1 | -
1-octadecanoyl-sn-glycerol 3-phosphate O-acyltransferase (n-C18:0) | 1-octadecanoyl-sn-glycerol 3-phosphate + Octadecanoyl-ACP (n-C18:0ACP) → Acyl carrier protein + 1,2-dioctadecanoyl-sn-glycerol 3-phosphate | cytosol | 2.3.1.51 | NERG_01025-t26_1-p1 | -
CDP-diacylglycerol synthetase (n-C18:0) | CTP + H+ + 1,2-dioctadecanoyl-sn-glycerol 3-phosphate → CDP-1,2-dioctadecanoylglycerol + Diphosphate | cytosol | 2.7.7.41 | NERG_02422-t26_1-p1 | -
Phosphatidylserine decarboxylase (n-C12:0) | H+ + Phosphatidylserine (didodecanoyl, n-C12:0) → CO2 + Phosphatidylethanolamine (didodecanoyl, n-C12:0) | cytosol | 4.1.1.65 | NERG_01918-t26_1-p1 | -
Phosphatidylserine decarboxylase (n-C16:0) | H+ + Phosphatidylserine (dihexadecanoyl, n-C16:0) → CO2 + Phosphatidylethanolamine (dihexadecanoyl, n-C16:0) | cytosol | 4.1.1.65 | NERG_01918-t26_1-p1 | -
CDP-diacylglycerol synthetase (18:1(9Z)/16:0) | CTP + 3 H+ + 1-(9Z)-octadecenoyl,2-hexadecanoyl-sn-glycerol 3-phosphate → CDP-1-(11Z)-octadecenoyl,2-hexadecanoyl-sn-glycerol + Diphosphate | cytosol | - | NERG_02422-t26_1-p1 | -
Lysophospholipase (18:0) | 1-Acyl-sn-glycero-3-phosphoethanolamine (n-C18:0) + H2O → Sn-Glycero-3-phosphoethanolamine + H+ + Octadecanoate (n-C18:0) | cytosol | - | NERG_02379-t26_1-p1 | -
2-acyl-glycerophospho-glycerol acyltransferase (n-C18:0) | 2-Acyl-sn-glycero-3-phosphoglycerol (n-C18:0) + ATP + Octadecanoate (n-C18:0) → AMP + Phosphatidylglycerol (dioctadecanoyl, n-C18:0) + Diphosphate | cytosol | - | NERG_02008-t26_1-p1 | -
2-acyl-glycerophospho-ethanolamine acyltransferase (n-C18:0) | 2-Acyl-sn-glycero-3-phosphoethanolamine (n-C18:0) + ATP + Octadecanoate (n-C18:0) → AMP + Phosphatidylethanolamine (dioctadecanoyl, n-C18:0) + Diphosphate | cytosol | 2.3.1.40 | NERG_02008-t26_1-p1 | -
Lysophospholipase (18:1(9Z)) | 1-Acyl-sn-glycero-3-phosphoethanolamine (18:1(9Z)) + H2O → Sn-Glycero-3-phosphoethanolamine + H+ + Octadecenoate (18:1(9Z)) | cytosol | - | NERG_02379-t26_1-p1 | -
2-acyl-glycerophospho-ethanolamine acyltransferase (n-C14:0) | 2-Acyl-sn-glycero-3-phosphoethanolamine (n-C14:0) + ATP + Tetradecanoate (n-C14:0) → AMP + Phosphatidylethanolamine (ditetradecanoyl, n-C14:0) + Diphosphate | cytosol | - | NERG_02008-t26_1-p1 | -
2-acyl-glycerophospho-ethanolamine acyltransferase (n-C16:0) | 2-Acyl-sn-glycero-3-phosphoethanolamine (n-C16:0) + ATP + Hexadecanoate (n-C16:0) → AMP + Phosphatidylethanolamine (dihexadecanoyl, n-C16:0) + Diphosphate | cytosol | 2.3.1.40 | NERG_02008-t26_1-p1 | -
2-acyl-glycerophospho-glycerol acyltransferase (n-C16:1) | 2-Acyl-sn-glycero-3-phosphoglycerol (n-C16:1) + ATP + Hexadecenoate (n-C16:1) → AMP + Phosphatidylglycerol (dihexadec-9-enoyl, n-C16:1) + Diphosphate | cytosol | - | NERG_02008-t26_1-p1 | -
CDP-diacylglycerol synthetase (n-C14:1) | CTP + H+ + 1,2-ditetradec-7-enoyl-sn-glycerol 3-phosphate → CDP-1,2-ditetradec-7-enoylglycerol + Diphosphate | cytosol | 2.7.7.41 | NERG_02422-t26_1-p1 | -
Phosphatidylserine decarboxylase (n-C14:0) | H+ + Phosphatidylserine (ditetradecanoyl, n-C14:0) → CO2 + Phosphatidylethanolamine (ditetradecanoyl, n-C14:0) | cytosol | - | NERG_01918-t26_1-p1 | -
Phosphatidylserine decarboxylase (n-C14:1) | H+ + Phosphatidylserine (ditetradec-7-enoyl, n-C14:1) → CO2 + Phosphatidylethanolamine (ditetradec-7-enoyl, n-C14:1) | cytosol | - | NERG_01918-t26_1-p1 | -
Phosphatidylserine decarboxylase (n-C16:1) | H+ + Phosphatidylserine (dihexadec-9-enoyl, n-C16:1) → CO2 + Phosphatidylethanolamine (dihexadec-9enoyl, n-C16:1) | cytosol | 4.1.1.65 | NERG_01918-t26_1-p1 | -
Phosphoethanolamine cytidyltransferase | CTP + Ethanolamine phosphate + H+ → CDPethanolamine + Diphosphate | cytosol | 2.7.7.14 | NERG_01005-t26_1-p1 | -
CDP-ethanolamine: diacylglycerol ethanolamine phosphotransferase (18:0/18:1(9Z)) | 1,2-Diacyl-sn-glycerol (1-octadecanoyl,2-(9Z)-octadecenoyl, 18:0/18:1(9Z)) + CDPethanolamine → CMP + H+ + Phosphatidylethanolamine (18:0/18:1(9Z)) | cytosol | - | NERG_01684-t26_1-p1 | -
CDP-ethanolamine: diacylglycerol ethanolamine phosphotransferase (18:1(11Z)/18:1(9Z)) | 1,2-Diacyl-sn-glycerol (1-(11Z)-octadecenoyl,2-(9Z)-octadecenoyl, 18:1(11Z)/18:1(9Z)) + CDPethanolamine → CMP + H+ + Phosphatidylethanolamine (18:1(11Z)/18:1(9Z)) | cytosol | - | NERG_01684-t26_1-p1 | -
CDP-ethanolamine: diacylglycerol ethanolamine phosphotransferase (18:1(9Z)/18:1(9Z)) | 1,2-Diacyl-sn-glycerol (1,2-di-(9Z)-octadecenoyl, 18:1(9Z)/18:1(9Z)) + CDPethanolamine → CMP + H+ + Phosphatidylethanolamine (18:1(9Z)/18:1(9Z)) | cytosol | - | NERG_01684-t26_1-p1 | -
2-acyl-glycerophospho-ethanolamine acyltransferase (n-C14:1) | 2-Acyl-sn-glycero-3-phosphoethanolamine (n-C14:1) + ATP + Tetradecenoate (n-C14:1) → AMP + Phosphatidylethanolamine (ditetradec-7-enoyl, n-C14:1) + Diphosphate | cytosol | - | NERG_02008-t26_1-p1 | -
2-acyl-glycerophospho-glycerol acyltransferase (n-C16:0) | 2-Acyl-sn-glycero-3-phosphoglycerol (n-C16:0) + ATP + Hexadecanoate (n-C16:0) → AMP + Phosphatidylglycerol (dihexadecanoyl, n-C16:0) + Diphosphate | cytosol | - | NERG_02008-t26_1-p1 | -
1-hexadec-7-enoyl-sn-glycerol 3-phosphate O-acyltransferase (n-C16:1) | 1-hexadec-9-enoyl-sn-glycerol 3-phosphate + Cis-hexadec-9-enoyl-[acyl-carrier protein] (n-C16:1) → Acyl carrier protein + 1,2-dihexadec-9-enoyl-sn-glycerol 3-phosphate | cytosol | 2.3.1.51 | NERG_01025-t26_1-p1 | -
CDP-diacylglycerol synthetase (n-C16:1) | CTP + H+ + 1,2-dihexadec-9-enoyl-sn-glycerol 3-phosphate → CDP-1,2-dihexadec-9-enoylglycerol + Diphosphate | cytosol | 2.7.7.41 | NERG_02422-t26_1-p1 | -
CDP-diacylglycerol synthetase (n-C14:0) | CTP + H+ + 1,2-ditetradecanoyl-sn-glycerol 3-phosphate → CDP-1,2-ditetradecanoylglycerol + Diphosphate | cytosol | 2.7.7.41 | NERG_02422-t26_1-p1 | -
Phosphatidylserine decarboxylase (n-C18:1) | H+ + Phosphatidylserine (dioctadec-11-enoyl, n-C18:1) → CO2 + Phosphatidylethanolamine (dioctadec-11-enoyl, n-C18:1) | cytosol | 4.1.1.65 | NERG_01918-t26_1-p1 | -
Choline phosphate cytididyltransferase | Choline phosphate + CTP + H+ → CDPcholine + Diphosphate | cytosol | 2.7.7.15 | NERG_01005-t26_1-p1 | -
CDP-diacylglycerol synthetase (18:1(11Z)/16:0) | CTP + 3 H+ + 1-(11Z)-octadecenoyl,2-hexadecanoyl-sn-glycerol 3-phosphate → CDP-1-(9Z)-octadecenoyl,2-hexadecanoyl-sn-glycerol + Diphosphate | cytosol | - | NERG_02422-t26_1-p1 | -
Lysophospholipase (18:1(11Z)) | 1-Acyl-sn-glycero-3-phosphoethanolamine (18:1(11Z)) + H2O → Sn-Glycero-3-phosphoethanolamine + H+ + Octadecenoate (n-C18:1) | cytosol | - | NERG_02379-t26_1-p1 | -
2-acyl-glycerophospho-ethanolamine acyltransferase (n-C18:1) | 2-Acyl-sn-glycero-3-phosphoethanolamine (n-C18:1) + ATP + Octadecenoate (n-C18:1) → AMP + Phosphatidylethanolamine (dioctadec-11-enoyl, n-C18:1) + Diphosphate | cytosol | - | NERG_02008-t26_1-p1 | -
2-acyl-glycerophospho-glycerol acyltransferase (n-C18:1) | 2-Acyl-sn-glycero-3-phosphoglycerol (n-C18:1) + ATP + Octadecenoate (n-C18:1) → AMP + Phosphatidylglycerol (dioctadec-11-enoyl, n-C18:1) + Diphosphate | cytosol | - | NERG_02008-t26_1-p1 | -
Lysophospholipase (18:2(9Z,12Z)) | 1-Acyl-sn-glycero-3-phosphoethanolamine (18:2(9Z,12Z)) + H2O → Sn-Glycero-3-phosphoethanolamine + H+ + Linoleic acid (all cis C18:2) n-6 | cytosol | - | NERG_02379-t26_1-p1 | -
2-acyl-glycerophospho-ethanolamine acyltransferase (n-C12:0) | 2-Acyl-sn-glycero-3-phosphoethanolamine (n-C12:0) + ATP + Dodecanoate (n-C12:0) → AMP + Phosphatidylethanolamine (didodecanoyl, n-C12:0) + Diphosphate | cytosol | - | NERG_02008-t26_1-p1 | -
2-acyl-glycerophospho-ethanolamine acyltransferase (n-C16:1) | 2-Acyl-sn-glycero-3-phosphoethanolamine (n-C16:1) + ATP + Hexadecenoate (n-C16:1) → AMP + Phosphatidylethanolamine (dihexadec-9enoyl, n-C16:1) + Diphosphate | cytosol | - | NERG_02008-t26_1-p1 | -
2-acyl-glycerophospho-glycerol acyltransferase (n-C14:0) | 2-Acyl-sn-glycero-3-phosphoglycerol (n-C14:0) + ATP + Tetradecanoate (n-C14:0) → AMP + Phosphatidylglycerol (ditetradecanoyl, n-C14:0) + Diphosphate | cytosol | - | NERG_02008-t26_1-p1 | -
1-tetradecanoyl-sn-glycerol 3-phosphate O-acyltransferase (n-C12:0) | 1-dodecanoyl-sn-glycerol 3-phosphate + Dodecanoyl-ACP (n-C12:0ACP) → Acyl carrier protein + 1,2-didodecanoyl-sn-glycerol 3-phosphate | cytosol | 2.3.1.51 | NERG_01025-t26_1-p1 | -
CDP-diacylglycerol synthetase (n-C12:0) | CTP + H+ + 1,2-didodecanoyl-sn-glycerol 3-phosphate → CDP-1,2-didodecanoylglycerol + Diphosphate | cytosol | 2.7.7.41 | NERG_02422-t26_1-p1 | -
1-hexadecanoyl-sn-glycerol 3-phosphate O-acyltransferase (n-C16:0) | 1-hexadecanoyl-sn-glycerol 3-phosphate + Palmitoyl-ACP (n-C16:0ACP) → Acyl carrier protein + 1,2-dihexadecanoyl-sn-glycerol 3-phosphate | cytosol | 2.3.1.51 | NERG_01025-t26_1-p1 | -
CDP-diacylglycerol synthetase (n-C16:0) | CTP + H+ + 1,2-dihexadecanoyl-sn-glycerol 3-phosphate → CDP-1,2-dihexadecanoylglycerol + Diphosphate | cytosol | 2.7.7.41 | NERG_02422-t26_1-p1 | -
1-octadec-7-enoyl-sn-glycerol 3-phosphate O-acyltransferase (n-C18:1) | 1-octadec-11-enoyl-sn-glycerol 3-phosphate + Cis-octadec-11-enoyl-[acyl-carrier protein] (n-C18:1) → Acyl carrier protein + 1,2-dioctadec-11-enoyl-sn-glycerol 3-phosphate | cytosol | 2.3.1.51 | NERG_01025-t26_1-p1 | -
CDP-diacylglycerol synthetase (n-C18:1) | CTP + H+ + 1,2-dioctadec-11-enoyl-sn-glycerol 3-phosphate → CDP-1,2-dioctadec-11-enoylglycerol + Diphosphate | cytosol | 2.7.7.41 | NERG_02422-t26_1-p1 | -
Phosphatidylserine decarboxylase (n-C18:0) | H+ + Phosphatidylserine (dioctadecanoyl, n-C18:0) → CO2 + Phosphatidylethanolamine (dioctadecanoyl, n-C18:0) | cytosol | 4.1.1.65 | NERG_01918-t26_1-p1 | -
Glycerophosphodiester phosphodiesterase (Glycerophosphoserine) | Glycerophosphoserine + H2O → Glycerol 3-phosphate + H+ + L-Serine | cytosol | 3.1.4.46 | - | -
Glycerol 3 phosphate dehydrogenase  menaquinone 7 | Glycerol 3-phosphate + Menaquinone 7 → Dihydroxyacetone phosphate + Menaquinol 7 | cytosol | - | NERG_00810-t26_1-p1 | -
Glycerol 3 phosphate dehydrogenase  NAD | Dihydroxyacetone phosphate + H+ + NADH → Glycerol 3-phosphate + NAD+ | cytosol | 1.1.1.94, 1.1.1.8 | NERG_01917-t26_1-p1 | -

Genes: NERG_02008-t26_1-p1, NERG_01025-t26_1-p1, NERG_02422-t26_1-p1, NERG_01918-t26_1-p1, NERG_01684-t26_1-p1, NERG_02379-t26_1-p1, NERG_00810-t26_1-p1, NERG_01005-t26_1-p1, NERG_01917-t26_1-p1

Subsystem: Glycerophospholipid metabolism